Model Exported from COBRA Toolbox (emilpaulitz/PCM): MetaCyc:inosine-5'-phosphate biosynthesis II
Organism: Arabidopsis thaliana
4 reactions and 1 gene.

1. IMP 1,2-hydrolase (decyclizing) (R01127), EC 3.5.4.10
   H2O, water + Inosine 5-Monophosphate ⇌ 5-Formamidoimidazole-4-carboxamide ribotide  (chloroplast)
   Genes: AXG93_961s1090

2. SAICAR synthetase (SAICARS_h), EC 6.3.2.6
   Adenosine 5-triphosphate + Aspartate + 5-amino-1-(5-phosphonato-D-ribosyl)imidazolium-4-carboxylate → Adenosine 5-diphosphate + Orthophosphate + 2 H+, proton + (2S)-2-[5-amino-1-(5-O-phosphonato-beta-D-ribosyl)imidazole-4-carboxamido]succinate  (chloroplast)

3. 1-(5-phospho-D-ribosyl)-5-amino-4-imidazolecarboxylate carboxy-lyase (R04209), EC 4.1.1.21
   H+, proton + 5-amino-1-(5-phosphonato-D-ribosyl)imidazolium-4-carboxylate ⇌ CO2, carbon dioxide + 5-Aminoimidazole ribonucleotide  (chloroplast)

4. 1-(5'-phosphoribosyl)-5-amino-4-(N-succinocarboxamide)-imidazole AMP-lyase (R04559), EC 4.3.2.2
   (2S)-2-[5-amino-1-(5-O-phosphonato-beta-D-ribosyl)imidazole-4-carboxamido]succinate → Fumarate + 5-amino-1-(5-phospho-D-ribosyl)imidazole-4-carboxamide  (chloroplast)